A KEGG organism pathway
Organism: Aureibaculum algae (Prokaryotes > Bacteria > Bacteroidota > Aureibaculum) (part 1 of 7)
Projected from a reference pathway through KEGG orthologs, so not all of it need apply to this organism.

## Reaction sequence 1
Step 1: Acetyl-[acyl-carrier protein] + Malonyl-[acyl-carrier protein] <=> Acetoacetyl-[acp]. Acetyl-[acyl-carrier protein] + Malonyl-[acyl-carrier protein] <=> Acetoacetyl-[acp] + CO2 + Acyl-carrier protein (R04355, EC 2.3.1.179, 2.3.1.41). Catalysed by 3-oxoacyl-[acyl-carrier-protein] synthase I: FF125_04640, FF125_14505, FF125_14650; 3-oxoacyl-[acyl-carrier-protein] synthase II: fabF (FF125_01200), FF125_14490.
Step 2: Acetoacetyl-[acp] <=> (3R)-3-Hydroxybutanoyl-[acyl-carrier protein]. (3R)-3-Hydroxybutanoyl-[acyl-carrier protein] + NADP+ <=> Acetoacetyl-[acp] + NADPH + H+ (R04533, EC 1.1.1.100). Catalysed by 3-oxoacyl-[acyl-carrier protein] reductase: FF125_02465, FF125_02915, fabG (FF125_12455), fabG (FF125_14655), FF125_14720, FF125_14830.
Step 3: (3R)-3-Hydroxybutanoyl-[acyl-carrier protein] <=> But-2-enoyl-[acyl-carrier protein]. (3R)-3-Hydroxybutanoyl-[acyl-carrier protein] <=> But-2-enoyl-[acyl-carrier protein] + H2O (R04428, EC 4.2.1.59). Catalysed by 3-hydroxyacyl-[acyl-carrier-protein] dehydratase: FF125_04635, FF125_14465; UDP-3-O-[3-hydroxymyristoyl] N-acetylglucosamine deacetylase / 3-hydroxyacyl-[acyl-carrier-protein] dehydratase: FF125_12490.
Step 4: But-2-enoyl-[acyl-carrier protein] <=> Butyryl-[acp]. Butyryl-[acp] + NAD+ <=> But-2-enoyl-[acyl-carrier protein] + NADH + H+ (R04429, EC 1.3.1.9). Catalysed by enoyl-[acyl-carrier protein] reductase I: FF125_15525; enoyl-[acyl-carrier protein] reductase / trans-2-enoyl-CoA reductase (NAD+): FF125_10130; enoyl-[acyl-carrier protein] reductase II: FF125_07440. Alternatively: Butyryl-[acp] + NADP+ <=> But-2-enoyl-[acyl-carrier protein] + NADPH + H+ (R04430, EC 1.3.1.10, 1.3.1.104). Catalysed by enoyl-[acyl-carrier protein] reductase I: FF125_15525; enoyl-[acyl-carrier protein] reductase III: FF125_04625.
Step 5: Butyryl-[acp] + Malonyl-[acyl-carrier protein] <=> 3-Oxohexanoyl-[acp]. Butyryl-[acp] + Malonyl-[acyl-carrier protein] <=> 3-Oxohexanoyl-[acp] + CO2 + Acyl-carrier protein (R04952, EC 2.3.1.179, 2.3.1.41). Catalysed by 3-oxoacyl-[acyl-carrier-protein] synthase I: FF125_04640, FF125_14505, FF125_14650; 3-oxoacyl-[acyl-carrier-protein] synthase II: fabF, FF125_14490.
Step 6: 3-Oxohexanoyl-[acp] <=> (3R)-3-Hydroxyhexanoyl-[acyl-carrier protein]. (3R)-3-Hydroxyhexanoyl-[acyl-carrier protein] + NADP+ <=> 3-Oxohexanoyl-[acp] + NADPH + H+ (R04953, EC 1.1.1.100). Catalysed by 3-oxoacyl-[acyl-carrier protein] reductase: FF125_02465, FF125_02915, fabG, FF125_14720, FF125_14830.
Step 7: (3R)-3-Hydroxyhexanoyl-[acyl-carrier protein] <=> trans-Hex-2-enoyl-[acp]. (3R)-3-Hydroxyhexanoyl-[acyl-carrier protein] <=> trans-Hex-2-enoyl-[acp] + H2O (R04954, EC 4.2.1.59). Catalysed by 3-hydroxyacyl-[acyl-carrier-protein] dehydratase: FF125_04635, FF125_14465; UDP-3-O-[3-hydroxymyristoyl] N-acetylglucosamine deacetylase / 3-hydroxyacyl-[acyl-carrier-protein] dehydratase: FF125_12490.
Step 8: trans-Hex-2-enoyl-[acp] <=> Hexanoyl-[acp]. Hexanoyl-[acp] + NAD+ <=> trans-Hex-2-enoyl-[acp] + NADH + H+ (R04955, EC 1.3.1.9). Catalysed by enoyl-[acyl-carrier protein] reductase I: FF125_15525; enoyl-[acyl-carrier protein] reductase / trans-2-enoyl-CoA reductase (NAD+): FF125_10130; enoyl-[acyl-carrier protein] reductase II: FF125_07440. Alternatively: Hexanoyl-[acp] + NADP+ <=> trans-Hex-2-enoyl-[acp] + NADPH + H+ (R04956, EC 1.3.1.10, 1.3.1.104). Catalysed by enoyl-[acyl-carrier protein] reductase I: FF125_15525; enoyl-[acyl-carrier protein] reductase III: FF125_04625.
Step 9: Hexanoyl-[acp] + Malonyl-[acyl-carrier protein] <=> 3-Oxooctanoyl-[acp]. Hexanoyl-[acp] + Malonyl-[acyl-carrier protein] <=> 3-Oxooctanoyl-[acp] + CO2 + Acyl-carrier protein (R04957, EC 2.3.1.179, 2.3.1.41). Catalysed by 3-oxoacyl-[acyl-carrier-protein] synthase I: FF125_04640, FF125_14505, FF125_14650; 3-oxoacyl-[acyl-carrier-protein] synthase II: fabF, FF125_14490.
Step 10: 3-Oxooctanoyl-[acp] <=> (3R)-3-Hydroxyoctanoyl-[acyl-carrier protein]. (3R)-3-Hydroxyoctanoyl-[acyl-carrier protein] + NADP+ <=> 3-Oxooctanoyl-[acp] + NADPH + H+ (R04536, EC 1.1.1.100). Catalysed by 3-oxoacyl-[acyl-carrier protein] reductase: FF125_02465, FF125_02915, fabG, FF125_14720, FF125_14830.
Step 11: (3R)-3-Hydroxyoctanoyl-[acyl-carrier protein] <=> trans-Oct-2-enoyl-[acp]. (3R)-3-Hydroxyoctanoyl-[acyl-carrier protein] <=> trans-Oct-2-enoyl-[acp] + H2O (R04537, EC 4.2.1.59). Catalysed by 3-hydroxyacyl-[acyl-carrier-protein] dehydratase: FF125_04635, FF125_14465; UDP-3-O-[3-hydroxymyristoyl] N-acetylglucosamine deacetylase / 3-hydroxyacyl-[acyl-carrier-protein] dehydratase: FF125_12490.
Step 12: trans-Oct-2-enoyl-[acp] <=> Octanoyl-[acp]. Octanoyl-[acp] + NAD+ <=> trans-Oct-2-enoyl-[acp] + NADH + H+ (R04958, EC 1.3.1.9). Catalysed by enoyl-[acyl-carrier protein] reductase I: FF125_15525; enoyl-[acyl-carrier protein] reductase / trans-2-enoyl-CoA reductase (NAD+): FF125_10130; enoyl-[acyl-carrier protein] reductase II: FF125_07440. Alternatively: Octanoyl-[acp] + NADP+ <=> trans-Oct-2-enoyl-[acp] + NADPH + H+ (R04959, EC 1.3.1.10, 1.3.1.104). Catalysed by enoyl-[acyl-carrier protein] reductase I: FF125_15525; enoyl-[acyl-carrier protein] reductase III: FF125_04625.
Step 13: Octanoyl-[acp] + Malonyl-[acyl-carrier protein] <=> 3-Oxodecanoyl-[acp]. Octanoyl-[acp] + Malonyl-[acyl-carrier protein] <=> 3-Oxodecanoyl-[acp] + CO2 + Acyl-carrier protein (R04960, EC 2.3.1.179, 2.3.1.41). Catalysed by 3-oxoacyl-[acyl-carrier-protein] synthase I: FF125_04640, FF125_14505, FF125_14650; 3-oxoacyl-[acyl-carrier-protein] synthase II: fabF, FF125_14490.
Step 14: 3-Oxodecanoyl-[acp] <=> (3R)-3-Hydroxydecanoyl-[acyl-carrier protein]. (3R)-3-Hydroxydecanoyl-[acyl-carrier protein] + NADP+ <=> 3-Oxodecanoyl-[acp] + NADPH (R04534, EC 1.1.1.100). Catalysed by 3-oxoacyl-[acyl-carrier protein] reductase: FF125_02465, FF125_02915, fabG, FF125_14720, FF125_14830.
Step 15: (3R)-3-Hydroxydecanoyl-[acyl-carrier protein] <=> trans-Dec-2-enoyl-[acp]. (3R)-3-Hydroxydecanoyl-[acyl-carrier protein] <=> trans-Dec-2-enoyl-[acp] + H2O (R04535, EC 4.2.1.59). Catalysed by 3-hydroxyacyl-[acyl-carrier-protein] dehydratase: FF125_04635, FF125_14465; UDP-3-O-[3-hydroxymyristoyl] N-acetylglucosamine deacetylase / 3-hydroxyacyl-[acyl-carrier-protein] dehydratase: FF125_12490.
Step 16: trans-Dec-2-enoyl-[acp] <=> Decanoyl-[acp]. Decanoyl-[acp] + NAD+ <=> trans-Dec-2-enoyl-[acp] + NADH + H+ (R04961, EC 1.3.1.9). Catalysed by enoyl-[acyl-carrier protein] reductase I: FF125_15525; enoyl-[acyl-carrier protein] reductase / trans-2-enoyl-CoA reductase (NAD+): FF125_10130; enoyl-[acyl-carrier protein] reductase II: FF125_07440. Alternatively: Decanoyl-[acp] + NADP+ <=> trans-Dec-2-enoyl-[acp] + NADPH + H+ (R04962, EC 1.3.1.10, 1.3.1.104). Catalysed by enoyl-[acyl-carrier protein] reductase I: FF125_15525; enoyl-[acyl-carrier protein] reductase III: FF125_04625.
Step 17: Decanoyl-[acp] + Malonyl-[acyl-carrier protein] <=> 3-Oxododecanoyl-[acp]. Decanoyl-[acp] + Malonyl-[acyl-carrier protein] <=> 3-Oxododecanoyl-[acp] + CO2 + Acyl-carrier protein (R04963, EC 2.3.1.179, 2.3.1.41). Catalysed by 3-oxoacyl-[acyl-carrier-protein] synthase I: FF125_04640, FF125_14505, FF125_14650; 3-oxoacyl-[acyl-carrier-protein] synthase II: fabF, FF125_14490.
Step 18: 3-Oxododecanoyl-[acp] <=> (3R)-3-Hydroxydodecanoyl-[acyl-carrier protein]. (3R)-3-Hydroxydodecanoyl-[acyl-carrier protein] + NADP+ <=> 3-Oxododecanoyl-[acp] + NADPH + H+ (R04964, EC 1.1.1.100). Catalysed by 3-oxoacyl-[acyl-carrier protein] reductase: FF125_02465, FF125_02915, fabG, FF125_14720, FF125_14830.
Step 19: (3R)-3-Hydroxydodecanoyl-[acyl-carrier protein] <=> trans-Dodec-2-enoyl-[acp]. (3R)-3-Hydroxydodecanoyl-[acyl-carrier protein] <=> trans-Dodec-2-enoyl-[acp] + H2O (R04965, EC 4.2.1.59). Catalysed by 3-hydroxyacyl-[acyl-carrier-protein] dehydratase: FF125_04635, FF125_14465; UDP-3-O-[3-hydroxymyristoyl] N-acetylglucosamine deacetylase / 3-hydroxyacyl-[acyl-carrier-protein] dehydratase: FF125_12490.
Step 20: trans-Dodec-2-enoyl-[acp] <=> Dodecanoyl-[acyl-carrier protein]. Dodecanoyl-[acyl-carrier protein] + NAD+ <=> trans-Dodec-2-enoyl-[acp] + NADH + H+ (R04724, EC 1.3.1.9). Catalysed by enoyl-[acyl-carrier protein] reductase I: FF125_15525; enoyl-[acyl-carrier protein] reductase / trans-2-enoyl-CoA reductase (NAD+): FF125_10130; enoyl-[acyl-carrier protein] reductase II: FF125_07440. Alternatively: Dodecanoyl-[acyl-carrier protein] + NADP+ <=> trans-Dodec-2-enoyl-[acp] + NADPH + H+ (R04725, EC 1.3.1.10, 1.3.1.104). Catalysed by enoyl-[acyl-carrier protein] reductase I: FF125_15525; enoyl-[acyl-carrier protein] reductase III: FF125_04625.
Step 21: Dodecanoyl-[acyl-carrier protein] + Malonyl-[acyl-carrier protein] <=> 3-Oxotetradecanoyl-[acp]. Dodecanoyl-[acyl-carrier protein] + Malonyl-[acyl-carrier protein] <=> 3-Oxotetradecanoyl-[acp] + CO2 + Acyl-carrier protein (R04726, EC 2.3.1.179, 2.3.1.41). Catalysed by 3-oxoacyl-[acyl-carrier-protein] synthase I: FF125_04640, FF125_14505, FF125_14650; 3-oxoacyl-[acyl-carrier-protein] synthase II: fabF, FF125_14490.
Step 22: 3-Oxotetradecanoyl-[acp] <=> (3R)-3-Hydroxytetradecanoyl-[acyl-carrier protein]. (3R)-3-Hydroxytetradecanoyl-[acyl-carrier protein] + NADP+ <=> 3-Oxotetradecanoyl-[acp] + NADPH + H+ (R04566, EC 1.1.1.100). Catalysed by 3-oxoacyl-[acyl-carrier protein] reductase: FF125_02465, FF125_02915, fabG, FF125_14720, FF125_14830.
Step 23: (3R)-3-Hydroxytetradecanoyl-[acyl-carrier protein] <=> trans-Tetradec-2-enoyl-[acp]. (3R)-3-Hydroxytetradecanoyl-[acyl-carrier protein] <=> trans-Tetradec-2-enoyl-[acp] + H2O (R04568, EC 4.2.1.59). Catalysed by 3-hydroxyacyl-[acyl-carrier-protein] dehydratase: FF125_04635, FF125_14465; UDP-3-O-[3-hydroxymyristoyl] N-acetylglucosamine deacetylase / 3-hydroxyacyl-[acyl-carrier-protein] dehydratase: FF125_12490.
Step 24: trans-Tetradec-2-enoyl-[acp] <=> Tetradecanoyl-[acp]. Tetradecanoyl-[acp] + NAD+ <=> trans-Tetradec-2-enoyl-[acp] + NADH + H+ (R04966, EC 1.3.1.9). Catalysed by enoyl-[acyl-carrier protein] reductase I: FF125_15525; enoyl-[acyl-carrier protein] reductase / trans-2-enoyl-CoA reductase (NAD+): FF125_10130; enoyl-[acyl-carrier protein] reductase II: FF125_07440. Alternatively: Tetradecanoyl-[acp] + NADP+ <=> trans-Tetradec-2-enoyl-[acp] + NADPH + H+ (R04967, EC 1.3.1.10, 1.3.1.104). Catalysed by enoyl-[acyl-carrier protein] reductase I: FF125_15525; enoyl-[acyl-carrier protein] reductase III: FF125_04625.
Step 25: Tetradecanoyl-[acp] + Malonyl-[acyl-carrier protein] <=> 3-Oxohexadecanoyl-[acp]. Tetradecanoyl-[acp] + Malonyl-[acyl-carrier protein] <=> 3-Oxohexadecanoyl-[acp] + CO2 + Acyl-carrier protein (R04968, EC 2.3.1.179, 2.3.1.41). Catalysed by 3-oxoacyl-[acyl-carrier-protein] synthase I: FF125_04640, FF125_14505, FF125_14650; 3-oxoacyl-[acyl-carrier-protein] synthase II: fabF, FF125_14490.
Step 26: 3-Oxohexadecanoyl-[acp] <=> (3R)-3-Hydroxypalmitoyl-[acyl-carrier protein]. (3R)-3-Hydroxypalmitoyl-[acyl-carrier protein] + NADP+ <=> 3-Oxohexadecanoyl-[acp] + NADPH + H+ (R04543, EC 1.1.1.100). Catalysed by 3-oxoacyl-[acyl-carrier protein] reductase: FF125_02465, FF125_02915, fabG, FF125_14720, FF125_14830.
Step 27: (3R)-3-Hydroxypalmitoyl-[acyl-carrier protein] <=> trans-Hexadec-2-enoyl-[acp]. (3R)-3-Hydroxypalmitoyl-[acyl-carrier protein] <=> trans-Hexadec-2-enoyl-[acp] + H2O (R04544, EC 4.2.1.59). Catalysed by 3-hydroxyacyl-[acyl-carrier-protein] dehydratase: FF125_04635, FF125_14465; UDP-3-O-[3-hydroxymyristoyl] N-acetylglucosamine deacetylase / 3-hydroxyacyl-[acyl-carrier-protein] dehydratase: FF125_12490.
Step 28: trans-Hexadec-2-enoyl-[acp] <=> Hexadecanoyl-[acp]. Hexadecanoyl-[acp] + NAD+ <=> trans-Hexadec-2-enoyl-[acp] + NADH + H+ (R04969, EC 1.3.1.9). Catalysed by enoyl-[acyl-carrier protein] reductase I: FF125_15525; enoyl-[acyl-carrier protein] reductase / trans-2-enoyl-CoA reductase (NAD+): FF125_10130; enoyl-[acyl-carrier protein] reductase II: FF125_07440. Alternatively: Hexadecanoyl-[acp] + NADP+ <=> trans-Hexadec-2-enoyl-[acp] + NADPH + H+ (R04970, EC 1.3.1.10, 1.3.1.104). Catalysed by enoyl-[acyl-carrier protein] reductase I: FF125_15525; enoyl-[acyl-carrier protein] reductase III: FF125_04625.

## Reaction sequence 2
Step 1: Acetyl-CoA + Oxaloacetate <=> Citrate. Citrate + CoA <=> Acetyl-CoA + H2O + Oxaloacetate (R00351, EC 2.3.3.1). Catalysed by citrate synthase: FF125_16940.
Step 2: Citrate <=> Isocitrate. Citrate <=> cis-Aconitate + H2O (R01325, EC 4.2.1.3). Catalysed by aconitate hydratase A / 2-methylisocitrate dehydratase: FF125_19715. Then: Isocitrate <=> cis-Aconitate + H2O (R01900, EC 4.2.1.3). Catalysed by aconitate hydratase A / 2-methylisocitrate dehydratase: FF125_19715. Alternatively: Citrate <=> Isocitrate (R01324, EC 4.2.1.3). Catalysed by aconitate hydratase A / 2-methylisocitrate dehydratase: FF125_19715.
Step 3: Isocitrate <=> 2-Oxoglutarate. Isocitrate + NADP+ <=> Oxalosuccinate + NADPH + H+ (R01899, EC 1.1.1.42). Catalysed by isocitrate dehydrogenase: FF125_07145. Then: Oxalosuccinate <=> 2-Oxoglutarate + CO2 (R00268, EC 1.1.1.42). Catalysed by isocitrate dehydrogenase: FF125_07145. Alternatively: Isocitrate + NADP+ <=> 2-Oxoglutarate + CO2 + NADPH + H+ (R00267, EC 1.1.1.42). Catalysed by isocitrate dehydrogenase: FF125_07145.
Step 4: 2-Oxoglutarate + Enzyme N6-(lipoyl)lysine => [Dihydrolipoyllysine-residue succinyltransferase] S-succinyldihydrolipoyllysine. 2-Oxoglutarate + Thiamin diphosphate <=> 3-Carboxy-1-hydroxypropyl-ThPP + CO2 (R00621, EC 1.2.4.2). Catalysed by 2-oxoglutarate dehydrogenase E1 component: FF125_04920. Then: 3-Carboxy-1-hydroxypropyl-ThPP + Enzyme N6-(lipoyl)lysine <=> [Dihydrolipoyllysine-residue succinyltransferase] S-succinyldihydrolipoyllysine + Thiamin diphosphate (R03316, EC 1.2.4.2). Catalysed by 2-oxoglutarate dehydrogenase E1 component: FF125_04920. Alternatively: 2-Oxoglutarate + Enzyme N6-(lipoyl)lysine <=> [Dihydrolipoyllysine-residue succinyltransferase] S-succinyldihydrolipoyllysine + CO2 (R01700, EC 1.2.4.2). Catalysed by 2-oxoglutarate dehydrogenase E1 component: FF125_04920.
Step 5: [Dihydrolipoyllysine-residue succinyltransferase] S-succinyldihydrolipoyllysine => Succinyl-CoA + Enzyme N6-(dihydrolipoyl)lysine. Succinyl-CoA + Enzyme N6-(dihydrolipoyl)lysine <=> CoA + [Dihydrolipoyllysine-residue succinyltransferase] S-succinyldihydrolipoyllysine (R02570, EC 2.3.1.61). Catalysed by 2-oxoglutarate dehydrogenase E2 component (dihydrolipoamide succinyltransferase): odhB (FF125_04925), FF125_16605.
Step 6: Enzyme N6-(dihydrolipoyl)lysine <=> Enzyme N6-(lipoyl)lysine. Enzyme N6-(dihydrolipoyl)lysine + NAD+ <=> Enzyme N6-(lipoyl)lysine + NADH + H+ (R07618, EC 1.8.1.4). Catalysed by dihydrolipoyl dehydrogenase: lpdA (FF125_06080), lpdA (FF125_17795).
Step 7: Succinyl-CoA <=> Succinate. ATP + Succinate + CoA <=> ADP + Orthophosphate + Succinyl-CoA (R00405, EC 6.2.1.5). Catalysed by succinyl-CoA synthetase alpha subunit: sucD (FF125_12465); succinyl-CoA synthetase beta subunit: sucC (FF125_10475).
Step 8: Succinate <=> Fumarate. Quinone + Succinate <=> Hydroquinone + Fumarate (R02164, EC 1.3.5.1). Catalysed by succinate dehydrogenase flavoprotein subunit: FF125_20555; succinate dehydrogenase iron-sulfur subunit: FF125_20550; succinate dehydrogenase cytochrome b subunit: FF125_20560.
Step 9: Fumarate <=> (S)-Malate. (S)-Malate <=> Fumarate + H2O (R01082, EC 4.2.1.2). Catalysed by fumarate hydratase, class II: fumC (FF125_14890).
Step 10: (S)-Malate <=> Oxaloacetate. (S)-Malate + NAD+ <=> Oxaloacetate + NADH + H+ (R00342, EC 1.1.1.37). Catalysed by malate dehydrogenase: FF125_20225.

## Reaction sequence 3
Step 1: Pyruvate <=> (S)-2-Acetolactate. (S)-2-Acetolactate + CO2 <=> 2 Pyruvate (R00226, EC 2.2.1.6). Catalysed by acetolactate synthase I/II/III large subunit: ilvB (FF125_03505); acetolactate synthase I/III small subunit: ilvN (FF125_03510).
Step 2: (S)-2-Acetolactate <=> 3-Hydroxy-3-methyl-2-oxobutanoic acid (R05071, EC 1.1.1.86). Catalysed by ketol-acid reductoisomerase: ilvC (FF125_03515).
Step 3: 3-Hydroxy-3-methyl-2-oxobutanoic acid => (R)-2,3-Dihydroxy-3-methylbutanoate. (R)-2,3-Dihydroxy-3-methylbutanoate + NADP+ <=> 3-Hydroxy-3-methyl-2-oxobutanoic acid + NADPH + H+ (R04440, EC 1.1.1.86). Catalysed by ketol-acid reductoisomerase: ilvC.
* Alternative to steps 2-3: (S)-2-Acetolactate => (R)-2,3-Dihydroxy-3-methylbutanoate. (R)-2,3-Dihydroxy-3-methylbutanoate + NADP+ <=> (S)-2-Acetolactate + NADPH + H+ (R04439, EC 1.1.1.86). Catalysed by ketol-acid reductoisomerase: ilvC.
Step 4: (R)-2,3-Dihydroxy-3-methylbutanoate <=> 3-Methyl-2-oxobutanoic acid. (R)-2,3-Dihydroxy-3-methylbutanoate <=> 3-Methyl-2-oxobutanoic acid + H2O (R04441, EC 4.2.1.9). Catalysed by dihydroxy-acid dehydratase: ilvD (FF125_03500).
Step 5: 3-Methyl-2-oxobutanoic acid <=> L-Valine. L-Valine + 2-Oxoglutarate <=> 3-Methyl-2-oxobutanoic acid + L-Glutamate (R01214, EC 2.6.1.42). Catalysed by branched-chain amino acid aminotransferase: FF125_04805, FF125_09885, FF125_15760.
Step 6: New starting compound: 2-Oxobutanoate <=> (S)-2-Aceto-2-hydroxybutanoate. Pyruvate + 2-Oxobutanoate <=> (S)-2-Aceto-2-hydroxybutanoate + CO2 (R08648, EC 2.2.1.6). Catalysed by acetolactate synthase I/II/III large subunit: ilvB; acetolactate synthase I/III small subunit: ilvN.
Step 7: (S)-2-Aceto-2-hydroxybutanoate <=> (R)-3-Hydroxy-3-methyl-2-oxopentanoate (R05069, EC 1.1.1.86). Catalysed by ketol-acid reductoisomerase: ilvC.
Step 8: (R)-3-Hydroxy-3-methyl-2-oxopentanoate => (R)-2,3-Dihydroxy-3-methylpentanoate. (R)-2,3-Dihydroxy-3-methylpentanoate + NADP+ <=> (R)-3-Hydroxy-3-methyl-2-oxopentanoate + NADPH + H+ (R05068, EC 1.1.1.86). Catalysed by ketol-acid reductoisomerase: ilvC.
Step 9: (R)-2,3-Dihydroxy-3-methylpentanoate <=> (S)-3-Methyl-2-oxopentanoic acid. (R)-2,3-Dihydroxy-3-methylpentanoate <=> (S)-3-Methyl-2-oxopentanoic acid + H2O (R05070, EC 4.2.1.9). Catalysed by dihydroxy-acid dehydratase: ilvD.
Step 10: (S)-3-Methyl-2-oxopentanoic acid <=> L-Isoleucine. L-Isoleucine + 2-Oxoglutarate <=> (S)-3-Methyl-2-oxopentanoic acid + L-Glutamate (R02199, EC 2.6.1.42). Catalysed by branched-chain amino acid aminotransferase: FF125_04805, FF125_09885, FF125_15760.

## Reaction sequence 4
Step 1: 5-Phospho-alpha-D-ribose 1-diphosphate + L-Glutamine <=> 5-Phosphoribosylamine. 5-Phosphoribosylamine + Diphosphate + L-Glutamate <=> L-Glutamine + 5-Phospho-alpha-D-ribose 1-diphosphate + H2O (R01072, EC 2.4.2.14). Catalysed by amidophosphoribosyltransferase: FF125_21425.
Step 2: 5-Phosphoribosylamine <=> 5'-Phosphoribosylglycinamide. ATP + 5-Phosphoribosylamine + Glycine <=> ADP + Orthophosphate + 5'-Phosphoribosylglycinamide (R04144, EC 6.3.4.13). Catalysed by phosphoribosylamine---glycine ligase: purD (FF125_00585).
Step 3: 5'-Phosphoribosylglycinamide <=> 5'-Phosphoribosyl-N-formylglycinamide. 10-Formyltetrahydrofolate + 5'-Phosphoribosylglycinamide <=> Tetrahydrofolate + 5'-Phosphoribosyl-N-formylglycinamide (R04325, EC 2.1.2.2). Catalysed by phosphoribosylglycinamide formyltransferase 1: FF125_01210.
Step 4: 5'-Phosphoribosyl-N-formylglycinamide <=> 2-(Formamido)-N1-(5'-phosphoribosyl)acetamidine. ATP + 5'-Phosphoribosyl-N-formylglycinamide + L-Glutamine + H2O <=> ADP + Orthophosphate + 2-(Formamido)-N1-(5'-phosphoribosyl)acetamidine + L-Glutamate (R04463, EC 6.3.5.3). Catalysed by phosphoribosylformylglycinamidine synthase: purL (FF125_07970).
Step 5: 2-(Formamido)-N1-(5'-phosphoribosyl)acetamidine <=> Aminoimidazole ribotide. ATP + 2-(Formamido)-N1-(5'-phosphoribosyl)acetamidine <=> ADP + Orthophosphate + Aminoimidazole ribotide (R04208, EC 6.3.3.1). Catalysed by phosphoribosylformylglycinamidine cyclo-ligase: FF125_04375.
Step 6: Aminoimidazole ribotide <=> 5-Carboxyamino-1-(5-phospho-D-ribosyl)imidazole. ATP + Aminoimidazole ribotide + HCO3- <=> ADP + Orthophosphate + 5-Carboxyamino-1-(5-phospho-D-ribosyl)imidazole (R07404, EC 6.3.4.18). Catalysed by 5-(carboxyamino)imidazole ribonucleotide synthase: FF125_01890.
Step 7: 5-Carboxyamino-1-(5-phospho-D-ribosyl)imidazole <=> 1-(5-Phospho-D-ribosyl)-5-amino-4-imidazolecarboxylate (R07405, EC 5.4.99.18). Catalysed by 5-(carboxyamino)imidazole ribonucleotide mutase: purE (FF125_17740).
Step 8: 1-(5-Phospho-D-ribosyl)-5-amino-4-imidazolecarboxylate <=> 1-(5'-Phosphoribosyl)-5-amino-4-(N-succinocarboxamide)-imidazole. ATP + 1-(5-Phospho-D-ribosyl)-5-amino-4-imidazolecarboxylate + L-Aspartate <=> ADP + Orthophosphate + 1-(5'-Phosphoribosyl)-5-amino-4-(N-succinocarboxamide)-imidazole (R04591, EC 6.3.2.6). Catalysed by phosphoribosylaminoimidazole-succinocarboxamide synthase: FF125_12170.
Step 9: 1-(5'-Phosphoribosyl)-5-amino-4-(N-succinocarboxamide)-imidazole <=> 1-(5'-Phosphoribosyl)-5-amino-4-imidazolecarboxamide. 1-(5'-Phosphoribosyl)-5-amino-4-(N-succinocarboxamide)-imidazole <=> Fumarate + 1-(5'-Phosphoribosyl)-5-amino-4-imidazolecarboxamide (R04559, EC 4.3.2.2). Catalysed by adenylosuccinate lyase: purB (FF125_07410).
Step 10: 1-(5'-Phosphoribosyl)-5-amino-4-imidazolecarboxamide <=> 1-(5'-Phosphoribosyl)-5-formamido-4-imidazolecarboxamide. 10-Formyltetrahydrofolate + 1-(5'-Phosphoribosyl)-5-amino-4-imidazolecarboxamide <=> Tetrahydrofolate + 1-(5'-Phosphoribosyl)-5-formamido-4-imidazolecarboxamide (R04560, EC 2.1.2.3). Catalysed by phosphoribosylaminoimidazolecarboxamide formyltransferase / IMP cyclohydrolase: purH (FF125_05050).
Step 11: 1-(5'-Phosphoribosyl)-5-formamido-4-imidazolecarboxamide <=> IMP. IMP + H2O <=> 1-(5'-Phosphoribosyl)-5-formamido-4-imidazolecarboxamide (R01127, EC 3.5.4.10). Catalysed by phosphoribosylaminoimidazolecarboxamide formyltransferase / IMP cyclohydrolase: purH.

## Reaction sequence 5
Step 1: L-Glutamate <=> L-Glutamyl-tRNA(Glu). tRNA(Glu) + L-Glutamate + ATP <=> L-Glutamyl-tRNA(Glu) + Diphosphate + AMP (R05578, EC 6.1.1.17). Catalysed by glutamyl-tRNA synthetase: FF125_21680.
Step 2: L-Glutamyl-tRNA(Glu) <=> (S)-4-Amino-5-oxopentanoate. L-Glutamyl-tRNA(Glu) + NADPH + H+ <=> (S)-4-Amino-5-oxopentanoate + tRNA(Glu) + NADP+ (R04109, EC 1.2.1.70). Catalysed by glutamyl-tRNA reductase: hemA (FF125_16675).
Step 3: (S)-4-Amino-5-oxopentanoate <=> 5-Aminolevulinate. 5-Aminolevulinate <=> (S)-4-Amino-5-oxopentanoate (R02272, EC 5.4.3.8). Catalysed by glutamate-1-semialdehyde 2,1-aminomutase: hemL (FF125_16655).
Step 4: 5-Aminolevulinate <=> Porphobilinogen. 2 5-Aminolevulinate <=> Porphobilinogen + 2 H2O (R00036, EC 4.2.1.24). Catalysed by porphobilinogen synthase: hemB (FF125_16665).
Step 5: Porphobilinogen <=> Hydroxymethylbilane. 4 Porphobilinogen + H2O <=> Hydroxymethylbilane + 4 Ammonia (R00084, EC 2.5.1.61). Catalysed by hydroxymethylbilane synthase: hemC (FF125_16670).
Step 6: Hydroxymethylbilane <=> Uroporphyrinogen III. Hydroxymethylbilane <=> Uroporphyrinogen III + H2O (R03165, EC 4.2.1.75). Catalysed by uroporphyrinogen-III synthase: FF125_21620.
Step 7: Uroporphyrinogen III <=> Coproporphyrinogen III. Uroporphyrinogen III <=> Coproporphyrinogen III + 4 CO2 (R03197, EC 4.1.1.37). Catalysed by uroporphyrinogen decarboxylase: hemE (FF125_16650).
Step 8: Coproporphyrinogen III <=> Protoporphyrinogen IX. Coproporphyrinogen III + Oxygen <=> Protoporphyrinogen IX + 2 CO2 + 2 H2O (R03220, EC 1.3.3.3). Catalysed by coproporphyrinogen III oxidase: hemF (FF125_16630). Alternatively: Coproporphyrinogen III + 2 S-Adenosyl-L-methionine <=> Protoporphyrinogen IX + 2 CO2 + 2 L-Methionine + 2 5'-Deoxyadenosine (R06895, EC 1.3.98.3). Catalysed by oxygen-independent coproporphyrinogen III oxidase: hemN (FF125_13445).
Step 9: Protoporphyrinogen IX <=> Protoporphyrin. Protoporphyrinogen IX + 3 Acceptor <=> Protoporphyrin + 3 Reduced acceptor (R12605, EC 1.3.99.-). Catalysed by protoporphyrinogen IX oxidase: FF125_16705.
Step 10: Protoporphyrin <=> Heme. Protoporphyrin + Fe2+ <=> Heme + 2 H+ (R00310, EC 4.98.1.1). Catalysed by protoporphyrin/coproporphyrin ferrochelatase: FF125_16695.

## Reaction sequence 6
Step 1: 5-Phospho-alpha-D-ribose 1-diphosphate <=> 1-(5-Phospho-D-ribosyl)-ATP. 1-(5-Phospho-D-ribosyl)-ATP + Diphosphate <=> ATP + 5-Phospho-alpha-D-ribose 1-diphosphate (R01071, EC 2.4.2.17). Catalysed by ATP phosphoribosyltransferase: FF125_12620.
Step 2: 1-(5-Phospho-D-ribosyl)-ATP <=> Phosphoribosyl-AMP. 1-(5-Phospho-D-ribosyl)-ATP + H2O <=> Phosphoribosyl-AMP + Diphosphate (R04035, EC 3.6.1.31). Catalysed by phosphoribosyl-AMP cyclohydrolase / phosphoribosyl-ATP pyrophosphohydrolase: FF125_08765.
Step 3: Phosphoribosyl-AMP <=> 5-(5-Phospho-D-ribosylaminoformimino)-1-(5-phosphoribosyl)-imidazole-4-carboxamide. Phosphoribosyl-AMP + H2O <=> 5-(5-Phospho-D-ribosylaminoformimino)-1-(5-phosphoribosyl)-imidazole-4-carboxamide (R04037, EC 3.5.4.19). Catalysed by phosphoribosyl-AMP cyclohydrolase / phosphoribosyl-ATP pyrophosphohydrolase: FF125_08765.
Step 4: 5-(5-Phospho-D-ribosylaminoformimino)-1-(5-phosphoribosyl)-imidazole-4-carboxamide <=> N-(5'-Phospho-D-1'-ribulosylformimino)-5-amino-1-(5''-phospho-D-ribosyl)-4-imidazolecarboxamide (R04640, EC 5.3.1.16). Catalysed by phosphoribosylformimino-5-aminoimidazole carboxamide ribotide isomerase: hisA (FF125_08750).
Step 5: N-(5'-Phospho-D-1'-ribulosylformimino)-5-amino-1-(5''-phospho-D-ribosyl)-4-imidazolecarboxamide <=> D-erythro-1-(Imidazol-4-yl)glycerol 3-phosphate. N-(5'-Phospho-D-1'-ribulosylformimino)-5-amino-1-(5''-phospho-D-ribosyl)-4-imidazolecarboxamide + L-Glutamine <=> D-erythro-1-(Imidazol-4-yl)glycerol 3-phosphate + 1-(5'-Phosphoribosyl)-5-amino-4-imidazolecarboxamide + L-Glutamate (R04558, EC 4.3.2.10). Catalysed by imidazole glycerol-phosphate synthase subunit HisF: hisF (FF125_08760); imidazole glycerol-phosphate synthase subunit HisH: hisH (FF125_12595).
Step 6: D-erythro-1-(Imidazol-4-yl)glycerol 3-phosphate <=> 3-(Imidazol-4-yl)-2-oxopropyl phosphate. D-erythro-1-(Imidazol-4-yl)glycerol 3-phosphate <=> 3-(Imidazol-4-yl)-2-oxopropyl phosphate + H2O (R03457, EC 4.2.1.19). Catalysed by imidazoleglycerol-phosphate dehydratase / histidinol-phosphatase: hisB (FF125_12600).
Step 7: 3-(Imidazol-4-yl)-2-oxopropyl phosphate <=> L-Histidinol phosphate. L-Histidinol phosphate + 2-Oxoglutarate <=> 3-(Imidazol-4-yl)-2-oxopropyl phosphate + L-Glutamate (R03243, EC 2.6.1.9). Catalysed by histidinol-phosphate aminotransferase: hisC (FF125_12605).
Step 8: L-Histidinol phosphate <=> L-Histidinol. L-Histidinol phosphate + H2O <=> L-Histidinol + Orthophosphate (R03013, EC 3.1.3.15). Catalysed by imidazoleglycerol-phosphate dehydratase / histidinol-phosphatase: hisB.
Step 9: L-Histidinol <=> L-Histidinal. L-Histidinol + NAD+ <=> L-Histidinal + NADH + H+ (R03012, EC 1.1.1.23). Catalysed by histidinol dehydrogenase: hisD (FF125_12610).
Step 10: L-Histidinal <=> L-Histidine. L-Histidinal + H2O + NAD+ <=> L-Histidine + NADH + H+ (R01163, EC 1.1.1.23). Catalysed by histidinol dehydrogenase: hisD.

## Reaction sequence 7
Step 1: alpha-D-Glucose <=> alpha-D-Glucose 6-phosphate. Polyphosphate + alpha-D-Glucose <=> Polyphosphate + alpha-D-Glucose 6-phosphate (R02189, EC 2.7.1.63). Catalysed by polyphosphate glucokinase: FF125_10675.
Step 2: alpha-D-Glucose 6-phosphate <=> D-Fructose 6-phosphate (R13199, EC 5.3.1.9). Catalysed by glucose-6-phosphate isomerase: FF125_21040.
Step 3: D-Fructose 6-phosphate <=> D-Fructose 1,6-bisphosphate. ATP + D-Fructose 6-phosphate <=> ADP + D-Fructose 1,6-bisphosphate (R00756, EC 2.7.1.11). Catalysed by 6-phosphofructokinase 1: pfkA (FF125_05235); ATP-dependent phosphofructokinase / diphosphate-dependent phosphofructokinase: FF125_19585.
Step 4: D-Fructose 1,6-bisphosphate <=> Glycerone phosphate + D-Glyceraldehyde 3-phosphate (R01068, EC 4.1.2.13). Catalysed by fructose-bisphosphate aldolase, class II: fbaA (FF125_20445).
Step 5: Glycerone phosphate <=> D-Glyceraldehyde 3-phosphate. D-Glyceraldehyde 3-phosphate <=> Glycerone phosphate (R01015, EC 5.3.1.1). Catalysed by triosephosphate isomerase (TIM): FF125_19730.
Step 6: D-Glyceraldehyde 3-phosphate <=> 3-Phospho-D-glyceroyl phosphate. D-Glyceraldehyde 3-phosphate + Orthophosphate + NAD+ <=> 3-Phospho-D-glyceroyl phosphate + NADH + H+ (R01061, EC 1.2.1.12). Catalysed by glyceraldehyde 3-phosphate dehydrogenase (phosphorylating): gap (FF125_05240), FF125_07250.
Step 7: 3-Phospho-D-glyceroyl phosphate <=> 3-Phospho-D-glycerate. ATP + 3-Phospho-D-glycerate <=> ADP + 3-Phospho-D-glyceroyl phosphate (R01512, EC 2.7.2.3). Catalysed by phosphoglycerate kinase: FF125_00865.
Step 8: 3-Phospho-D-glycerate <=> 2-Phospho-D-glycerate. 2-Phospho-D-glycerate <=> 3-Phospho-D-glycerate (R01518, EC 5.4.2.11, 5.4.2.12). Catalysed by 2,3-bisphosphoglycerate-dependent phosphoglycerate mutase: FF125_08550; 2,3-bisphosphoglycerate-independent phosphoglycerate mutase: FF125_01155.
Step 9: 2-Phospho-D-glycerate <=> Phosphoenolpyruvate. 2-Phospho-D-glycerate <=> Phosphoenolpyruvate + H2O (R00658, EC 4.2.1.11). Catalysed by enolase 1/2/3: FF125_16945.
Step 10: Phosphoenolpyruvate <=> Pyruvate. ATP + Pyruvate <=> ADP + Phosphoenolpyruvate (R00200, EC 2.7.1.40). Catalysed by pyruvate kinase: pyk (FF125_01185).

## Reaction sequence 8
Step 1: L-Aspartate <=> 4-Phospho-L-aspartate. ATP + L-Aspartate <=> ADP + 4-Phospho-L-aspartate (R00480, EC 2.7.2.4). Catalysed by aspartate kinase: FF125_01800, FF125_01815; bifunctional aspartokinase / homoserine dehydrogenase 1: thrA (FF125_12665), thrA (FF125_19200).
Step 2: 4-Phospho-L-aspartate <=> L-Aspartate 4-semialdehyde. L-Aspartate 4-semialdehyde + Orthophosphate + NADP+ <=> 4-Phospho-L-aspartate + NADPH + H+ (R02291, EC 1.2.1.11). Catalysed by aspartate-semialdehyde dehydrogenase: FF125_04775.
Step 3: L-Aspartate 4-semialdehyde <=> (2S,4S)-4-Hydroxy-2,3,4,5-tetrahydrodipicolinate. L-Aspartate 4-semialdehyde + Pyruvate <=> (2S,4S)-4-Hydroxy-2,3,4,5-tetrahydrodipicolinate + H2O (R10147, EC 4.3.3.7). Catalysed by 4-hydroxy-tetrahydrodipicolinate synthase: FF125_15570.
Step 4: (2S,4S)-4-Hydroxy-2,3,4,5-tetrahydrodipicolinate <=> 2,3,4,5-Tetrahydrodipicolinate. 2,3,4,5-Tetrahydrodipicolinate + NAD+ + H2O <=> (2S,4S)-4-Hydroxy-2,3,4,5-tetrahydrodipicolinate + NADH + H+ (R04198, EC 1.17.1.8). Catalysed by 4-hydroxy-tetrahydrodipicolinate reductase: dapB (FF125_12850). Alternatively: 2,3,4,5-Tetrahydrodipicolinate + NADP+ + H2O <=> (2S,4S)-4-Hydroxy-2,3,4,5-tetrahydrodipicolinate + NADPH + H+ (R04199, EC 1.17.1.8). Catalysed by 4-hydroxy-tetrahydrodipicolinate reductase: dapB.
Step 5: 2,3,4,5-Tetrahydrodipicolinate <=> LL-2,6-Diaminoheptanedioate. LL-2,6-Diaminoheptanedioate + 2-Oxoglutarate <=> 2,3,4,5-Tetrahydrodipicolinate + L-Glutamate + H2O (R07613, EC 2.6.1.83). Catalysed by LL-diaminopimelate aminotransferase: FF125_00365.
Step 6: LL-2,6-Diaminoheptanedioate <=> meso-2,6-Diaminoheptanedioate (R02735, EC 5.1.1.7). Catalysed by diaminopimelate epimerase: FF125_07240.

Name of this pathway: Metabolic pathways - Aureibaculum algae
KEGG pathway fbe01100
Class: Pathway map
